A KEGG organism pathway
Organism: Rhinopithecus bieti (black snub-nosed monkey) (Eukaryotes > Animals > Mammals > Primates) (part 9 of 14)
Genes are placed on KEGG's reference pathway by orthology. The organism may not use every step.

[Further reactions]
  IMP <=> GMP. IMP + Ammonia + NADP+ <=> GMP + NADPH + H+ (R01134, EC 1.7.1.7). Catalysed by GMP reductase: GMPR (108538794), GMPR2 (108540929).
  Dimethylallyl diphosphate <=> tRNA containing 6-isopentenyladenosine. Dimethylallyl diphosphate + tRNA adenine <=> Diphosphate + tRNA containing 6-isopentenyladenosine (R01122, EC 2.5.1.75). Catalysed by tRNA dimethylallyltransferase: TRIT1 (108530415).
  3-Methyl-2-oxobutanoic acid <=> [Dihydrolipoyllysine-residue (2-methylpropanoyl)transferase] S-(2-methylpropanoyl)dihydrolipoyllysine. 3-Methyl-2-oxobutanoic acid + Enzyme N6-(lipoyl)lysine <=> [Dihydrolipoyllysine-residue (2-methylpropanoyl)transferase] S-(2-methylpropanoyl)dihydrolipoyllysine + CO2 (R01701, EC 1.2.4.4). Catalysed by 2-oxoisovalerate dehydrogenase E1 component subunit alpha: BCKDHA; 2-oxoisovalerate dehydrogenase E1 component subunit beta: BCKDHB.
  2-Oxobutanoate <=> 2-(alpha-Hydroxypropyl)thiamine diphosphate. 2-Oxobutanoate + Thiamin diphosphate <=> 2-(alpha-Hydroxypropyl)thiamine diphosphate + CO2 (R10996, EC 1.2.4.4). Catalysed by 2-oxoisovalerate dehydrogenase E1 component subunit alpha: BCKDHA; 2-oxoisovalerate dehydrogenase E1 component subunit beta: BCKDHB.
  2-(alpha-Hydroxypropyl)thiamine diphosphate <=> Enzyme N6-(S-propyldihydrolipoyl)lysine. 2-(alpha-Hydroxypropyl)thiamine diphosphate + Enzyme N6-(lipoyl)lysine <=> Enzyme N6-(S-propyldihydrolipoyl)lysine + Thiamin diphosphate (R10997, EC 1.2.4.4). Catalysed by 2-oxoisovalerate dehydrogenase E1 component subunit alpha: BCKDHA; 2-oxoisovalerate dehydrogenase E1 component subunit beta: BCKDHB.
  (S)-3-Methyl-2-oxopentanoic acid <=> [Dihydrolipoyllysine-residue (2-methylpropanoyl)transferase] S-(2-methylbutanoyl)dihydrolipoyllysine. (S)-3-Methyl-2-oxopentanoic acid + Enzyme N6-(lipoyl)lysine <=> [Dihydrolipoyllysine-residue (2-methylpropanoyl)transferase] S-(2-methylbutanoyl)dihydrolipoyllysine + CO2 (R04225, EC 1.2.4.4). Catalysed by 2-oxoisovalerate dehydrogenase E1 component subunit alpha: BCKDHA; 2-oxoisovalerate dehydrogenase E1 component subunit beta: BCKDHB.
  (S)-2-Methylbutanoyl-CoA <=> [Dihydrolipoyllysine-residue (2-methylpropanoyl)transferase] S-(2-methylbutanoyl)dihydrolipoyllysine. (S)-2-Methylbutanoyl-CoA + Enzyme N6-(dihydrolipoyl)lysine <=> CoA + [Dihydrolipoyllysine-residue (2-methylpropanoyl)transferase] S-(2-methylbutanoyl)dihydrolipoyllysine (R03174, EC 2.3.1.168). Catalysed by 2-oxoisovalerate dehydrogenase E2 component (dihydrolipoyl transacylase): DBT.
  D-Fructose <=> D-Fructose 6-phosphate. ATP + D-Fructose <=> ADP + D-Fructose 6-phosphate (R00760, EC 2.7.1.1). Catalysed by hexokinase: HK1, HKDC1, HK2, HK3.
  D-Fructose <=> D-Fructose 1-phosphate. ATP + D-Fructose <=> ADP + D-Fructose 1-phosphate (R00866, EC 2.7.1.3). Catalysed by ketohexokinase: KHK (108532700).
  D-Fructose 1-phosphate <=> Glycerone phosphate. D-Fructose 1-phosphate <=> Glycerone phosphate + D-Glyceraldehyde (R02568, EC 4.1.2.13). Catalysed by fructose-bisphosphate aldolase, class I: 108513258, 108514598, ALDOB, ALDOC.
  alpha-D-Glucose <=> beta-D-Glucose (R01602, EC 5.1.3.3). Catalysed by aldose 1-epimerase: GALM.
  beta-D-Glucose <=> beta-D-Glucose 6-phosphate. ATP + beta-D-Glucose <=> ADP + beta-D-Glucose 6-phosphate (R01600, EC 2.7.1.1, 2.7.1.2). Catalysed by hexokinase: HK1, HKDC1, HK2, HK3; glucokinase: GCK.
  beta-D-Glucose <=> beta-D-Glucose 6-phosphate. beta-D-Glucose + ADP <=> beta-D-Glucose 6-phosphate + AMP (R09086, EC 2.7.1.147). Catalysed by ADP-dependent glucokinase: 108520404, 108527342.
  alpha-D-Glucose <=> Dextrin. Dextrin + H2O <=> D-Glucose + Dextrin (R01791, EC 3.2.1.10, 3.2.1.3). Catalysed by sucrase-isomaltase: SI (108540915); maltase-glucoamylase: MGAM (108541550), MGAM2 (108541557).
  alpha-D-Glucose 6-phosphate <=> alpha-D-Glucose. alpha-D-Glucose 6-phosphate + H2O <=> alpha-D-Glucose + Orthophosphate (R01788, EC 3.1.3.9). Catalysed by glucose-6-phosphatase: G6PC1 (108526779), G6PC3 (108532178).
  (Man)1 (Ser/Thr)1 <=> (GlcNAc)1 (Man)1 (Ser/Thr)1. UDP-N-acetyl-D-glucosamine + G13027 <=> UDP + G13026 (R07619, EC 2.4.1.-). Catalysed by beta-1,2-N-acetylglucosaminyltransferase: POMGNT1 (108535632).
  (GlcNAc)1 (Man)1 (Ser/Thr)1 <=> (GlcNAc)2 (Man)1 (Ser/Thr)1. UDP-N-acetyl-D-glucosamine + G13026 <=> UDP + G13028 (R07621, EC 2.4.1.-). Catalysed by mannosyl alpha-1,6-glycoprotein beta-1,6-N-acetyl-glucosaminyltransferase, isozyme B: MGAT5B.
  CTP <=> CMP. CTP + H2O <=> CMP + Diphosphate (R00515, EC 3.6.1.9). Catalysed by ectonucleotide pyrophosphatase/phosphodiesterase family member 1/3: ENPP1, ENPP3.
  CMP <=> Cytidine. CMP + H2O <=> Cytidine + Orthophosphate (R00511, EC 3.1.3.5, 3.1.3.91). Catalysed by 5'-nucleotidase: NT5C2, NT5C1A, NT5C1B, NT5C, NT5DC4; 5'-nucleotidase: NT5E; 7-methylguanosine nucleotidase: NT5C3A (108523889), NT5C3B (108534666).
  Cytidine <=> Uridine. Cytidine + H2O <=> Uridine + Ammonia (R01878, EC 3.5.4.5). Catalysed by cytidine deaminase: CDA (108515302); cytidine deaminase: CDADC1 (108530738).
  Malonate <=> Malonyl-CoA. ATP + Malonate + CoA <=> AMP + Diphosphate + Malonyl-CoA (R12300, EC 6.2.1.76, 6.2.1.-). Catalysed by malonyl-CoA/methylmalonyl-CoA synthetase: ACSF3.
  CMP <=> Cytidine. ATP + Cytidine <=> ADP + CMP (R00513, EC 2.7.1.48). Catalysed by uridine kinase: UCK1 (108513933), UCKL1 (108535327).
  CMP <=> Cytidine. UTP + Cytidine <=> UDP + CMP (R00516). Catalysed by uridine kinase: UCK1, UCKL1.
  CMP <=> Cytidine. GTP + Cytidine <=> GDP + CMP (R00517, EC 2.7.1.48). Catalysed by uridine kinase: UCK1, UCKL1.
  CMP <=> Cytidine. dATP + Cytidine <=> dADP + CMP (R01548). Catalysed by uridine kinase: UCK1, UCKL1.
  CMP <=> Cytidine. dGTP + Cytidine <=> dGDP + CMP (R02091). Catalysed by uridine kinase: UCK1, UCKL1.
  CMP <=> Cytidine. dCTP + Cytidine <=> dCDP + CMP (R02371). Catalysed by uridine kinase: UCK1, UCKL1.
  CMP <=> Cytidine. dUTP + Cytidine <=> dUDP + CMP (R02372). Catalysed by uridine kinase: UCK1, UCKL1.
  CTP <=> CDP. CTP + H2O <=> CDP + Orthophosphate (R00569, EC 3.6.1.5). Catalysed by apyrase: ENTPD3, ENTPD8, ENTPD1.
  CDP <=> CMP. ATP + CMP <=> ADP + CDP (R00512, EC 2.7.4.14). Catalysed by UMP-CMP kinase: CMPK1; UMP-CMP kinase 2, mitochondrial: CMPK2.
  CDP <=> CMP. CDP + H2O <=> CMP + Orthophosphate (R00514, EC 3.6.1.5). Catalysed by apyrase: ENTPD3, ENTPD8, ENTPD1.
  dCTP <=> dCMP. dCTP + H2O <=> dCMP + Diphosphate (R01668, EC 3.6.1.12). Catalysed by dCTP diphosphatase: DCTPP1 (108535403).
  UTP <=> UDP. UTP + H2O <=> UDP + Orthophosphate (R00159, EC 3.6.1.5). Catalysed by apyrase: ENTPD3, ENTPD8, ENTPD1.
  dUDP <=> dUMP. ATP + dUMP <=> ADP + dUDP (R02098, EC 2.7.4.9). Catalysed by dTMP kinase: DTYMK.
  dUMP <=> dCMP. dCMP + H2O <=> dUMP + Ammonia (R01663, EC 3.5.4.12). Catalysed by dCMP deaminase: DCTD (108516747).
  L-Lysine + Biotin <=> Biocytin. Biocytin + H2O <=> Biotin + L-Lysine (R01077, EC 3.5.1.12). Catalysed by biotinidase: BTD (108535861).
  D-Proline <=> 1-Pyrroline-2-carboxylate. D-Proline + Oxygen <=> 1-Pyrroline-2-carboxylate + Hydrogen peroxide (R02894, EC 1.4.3.3). Catalysed by D-amino-acid oxidase: DAO.
  Cadaverine <=> 5-Aminopentanal. Cadaverine + H2O + Oxygen <=> 5-Aminopentanal + Ammonia + Hydrogen peroxide (R06740, EC 1.4.3.21). Catalysed by primary-amine oxidase: AOC2 (108526775), 108526778.
  (S)-2,3,4,5-Tetrahydropyridine-2-carboxylate <=> L-Pipecolate. L-Pipecolate + Oxygen <=> (S)-2,3,4,5-Tetrahydropyridine-2-carboxylate + Hydrogen peroxide (R02204, EC 1.5.3.7). Catalysed by sarcosine oxidase / L-pipecolate oxidase: PIPOX.
  L-Serine <=> D-Serine (R00589, EC 5.1.1.18). Catalysed by serine racemase: SRR (108526307).
  L-Serine <=> Dehydroalanine. L-Serine <=> Dehydroalanine + H2O (R00590, EC 4.3.1.17). Catalysed by L-serine/L-threonine ammonia-lyase: SDS, SDSL.
  L-Serine <=> L-Cysteine. L-Serine + Hydrogen sulfide <=> L-Cysteine + H2O (R00891, EC 4.2.1.22). Catalysed by cystathionine beta-synthase: CBS.
  L-Serine <=> 5,10-Methylenetetrahydromethanopterin. L-Serine + 5,6,7,8-Tetrahydromethanopterin <=> 5,10-Methylenetetrahydromethanopterin + Glycine + H2O (R09099, EC 2.1.2.1). Catalysed by glycine hydroxymethyltransferase: SHMT1, SHMT2.
  Chitin <=> N-Acetyl-D-glucosamine. Chitin + H2O <=> N-Acetyl-D-glucosamine + Chitin (R01206, EC 3.2.1.14). Catalysed by chitinase: CHIT1 (108515014), CHIA (108528007), 108528079.
  Chitin <=> Chitobiose. Chitin + H2O <=> Chitobiose + Chitin (R02334, EC 3.2.1.14). Catalysed by chitinase: CHIT1, CHIA, 108528079.
  Chitobiose <=> N-Acetyl-D-glucosamine. Chitobiose + H2O <=> 2 N-Acetyl-D-glucosamine (R00022, EC 3.2.1.52). Catalysed by hexosaminidase: HEXB, HEXA.
  Uroporphyrinogen I <=> Coproporphyrinogen I. Uroporphyrinogen I <=> Coproporphyrinogen I + 4 CO2 (R04972, EC 4.1.1.37). Catalysed by uroporphyrinogen decarboxylase: UROD.
  Heme <=> Biliverdin. Heme + 3 [Reduced NADPH---hemoprotein reductase] + 3 Oxygen <=> Biliverdin + CO + Fe2+ + 3 [Oxidized NADPH---hemoprotein reductase] + 3 H2O (R00311, EC 1.14.14.18). Catalysed by heme oxygenase 1: HMOX1 (108540867); heme oxygenase 2: HMOX2 (108538293).
  Heme <=> Cytochrome c. Cytochrome c <=> Apocytochrome c + Heme (R02480, EC 4.4.1.17). Catalysed by cytochrome c heme-lyase: HCCS (108521718).
  Heme <=> Heme O. Heme + H2O + trans,trans-Farnesyl diphosphate <=> Heme O + Diphosphate (R07411, EC 2.5.1.141). Catalysed by heme o synthase: COX10 (108542393).
  Heme O <=> Heme A. Heme O + H2O + 2 Acceptor <=> Heme A + 2 Reduced acceptor (R07412, EC 1.17.99.9). Catalysed by heme a synthase: COX15 (108535008).
  L-Proline <=> Hydroxyproline. L-Proline + 2-Oxoglutarate + Oxygen <=> Hydroxyproline + Succinate + CO2 (R01252, EC 1.14.11.2). Catalysed by prolyl 4-hydroxylase: P4HA1 (108516851), P4HA2 (108529597), P4HA3 (108537616).
  Hydroxyproline <=> L-1-Pyrroline-3-hydroxy-5-carboxylate. Hydroxyproline + NAD+ <=> L-1-Pyrroline-3-hydroxy-5-carboxylate + NADH + H+ (R03291, EC 1.5.1.2). Catalysed by pyrroline-5-carboxylate reductase: PYCR1, PYCR3, PYCR2.
  Hydroxyproline <=> L-1-Pyrroline-3-hydroxy-5-carboxylate. Hydroxyproline + NADP+ <=> L-1-Pyrroline-3-hydroxy-5-carboxylate + NADPH + H+ (R03293, EC 1.5.1.2). Catalysed by pyrroline-5-carboxylate reductase: PYCR1, PYCR3, PYCR2.
  alpha-D-Ribose 1-phosphate <=> D-Ribose 5-phosphate (R01057, EC 5.4.2.2, 5.4.2.7). Catalysed by phosphoglucomutase: PGM1; phosphoglucomutase / phosphopentomutase: PGM2.
  UMP <=> UTP. UTP + H2O <=> UMP + Diphosphate (R00662, EC 3.6.1.9). Catalysed by ectonucleotide pyrophosphatase/phosphodiesterase family member 1/3: ENPP1, ENPP3.
  UMP <=> Uridine. UMP + H2O <=> Uridine + Orthophosphate (R00963, EC 3.1.3.5). Catalysed by 5'-nucleotidase: NT5C2, NT5C1A, NT5C1B, NT5C, NT5DC4; 5'-nucleotidase: NT5E.
  UMP <=> Uridine. UTP + Uridine <=> UDP + UMP (R00967). Catalysed by uridine kinase: UCK1, UCKL1.
  UMP <=> Uridine. GTP + Uridine <=> GDP + UMP (R00968, EC 2.7.1.48). Catalysed by uridine kinase: UCK1, UCKL1.
  UMP <=> Uridine. ITP + Uridine <=> IDP + UMP (R00970). Catalysed by uridine kinase: UCK1, UCKL1.
  UMP <=> Uridine. dGTP + Uridine <=> dGDP + UMP (R01880). Catalysed by uridine kinase: UCK1, UCKL1.
  UMP <=> Uridine. dTTP + Uridine <=> dTDP + UMP (R02097). Catalysed by uridine kinase: UCK1, UCKL1.
  UMP <=> Uridine. dCTP + Uridine <=> dCDP + UMP (R02327). Catalysed by uridine kinase: UCK1, UCKL1.
  UMP <=> Uridine. dUTP + Uridine <=> dUDP + UMP (R02332). Catalysed by uridine kinase: UCK1, UCKL1.
  Riboflavin <=> FMN. FMN + H2O <=> Riboflavin + Orthophosphate (R00548, EC 3.1.3.2). Catalysed by tartrate-resistant acid phosphatase type 5: ACP5 (108527907); low molecular weight phosphotyrosine protein phosphatase: ACP1, 108531875; lysosomal acid phosphatase: ACP2 (108521963).
  FAD <=> FMN. FAD + H2O <=> AMP + FMN (R00160, EC 3.6.1.9). Catalysed by ectonucleotide pyrophosphatase/phosphodiesterase family member 1/3: ENPP1, ENPP3.
  Thiamin diphosphate <=> Thiamin monophosphate. Thiamin diphosphate + H2O <=> Thiamin monophosphate + Orthophosphate (R00615, EC 3.6.1.15). Catalysed by nucleoside-triphosphatase: NTPCR.
  Thiamin diphosphate <=> Thiamin triphosphate. Thiamin triphosphate + H2O <=> Thiamin diphosphate + Orthophosphate (R00618, EC 3.6.1.28). Catalysed by thiamine-triphosphatase: THTPA (108523593).
  Thiamin diphosphate <=> Thiamin triphosphate. Thiamin diphosphate + ADP <=> Thiamin triphosphate + AMP (R11319, EC 2.7.4.3). Catalysed by adenylate kinase: 108512257, AK8, AK7, 108523881, AK4, AK5, AK2, AK1.
  1-Phosphatidyl-D-myo-inositol <=> Inositol 1-phosphate. 1-Phosphatidyl-D-myo-inositol + H2O <=> Inositol 1-phosphate + 1,2-Diacyl-sn-glycerol (R03332, EC 3.1.4.11). Catalysed by phosphatidylinositol phospholipase C, gamma-1: PLCG1; phosphatidylinositol phospholipase C, delta: PLCD1, PLCD4, PLCD3; phosphatidylinositol phospholipase C, beta: PLCB2, PLCB1, PLCB4, PLCB3; phosphatidylinositol phospholipase C, gamma-2: PLCG2; phosphatidylinositol phospholipase C, epsilon: PLCE1; phosphatidylinositol phospholipase C, zeta: PLCZ1; phosphatidylinositol phospholipase C, eta: PLCH1, PLCH2.
  Inositol 1-phosphate <=> myo-Inositol. Inositol 1-phosphate + H2O <=> myo-Inositol + Orthophosphate (R01185, EC 3.1.3.25). Catalysed by myo-inositol-1(or 4)-monophosphatase: 108519734, IMPA2.
  myo-Inositol + CDP-diacylglycerol <=> 1-Phosphatidyl-D-myo-inositol. CDP-diacylglycerol + myo-Inositol <=> CMP + 1-Phosphatidyl-D-myo-inositol (R01802, EC 2.7.8.11). Catalysed by CDP-diacylglycerol--inositol 3-phosphatidyltransferase: CDIPT (108535384).
  1-Phosphatidyl-D-myo-inositol <=> 1-Phosphatidyl-1D-myo-inositol 3-phosphate. ATP + 1-Phosphatidyl-D-myo-inositol <=> ADP + 1-Phosphatidyl-1D-myo-inositol 3-phosphate (R03362, EC 2.7.1.137, 2.7.1.154). Catalysed by phosphatidylinositol 3-kinase: PIK3C3 (108537659); phosphatidylinositol-4-phosphate 3-kinase: PIK3C2A (108530624), PIK3C2B (108535188), PIK3C2G (108539722).
  1-Phosphatidyl-D-myo-inositol <=> 1-Phosphatidyl-1D-myo-inositol 3-phosphate. 1-Phosphatidyl-1D-myo-inositol 3-phosphate + H2O <=> 1-Phosphatidyl-D-myo-inositol + Orthophosphate (R03363, EC 3.1.3.64, 3.1.3.67). Catalysed by myotubularin: MTM1 (108524429); phosphatidylinositol-3,4,5-trisphosphate 3-phosphatase and dual-specificity protein phosphatase PTEN: PTEN (108527540).
  1-Phosphatidyl-D-myo-inositol <=> 1-Phosphatidyl-1D-myo-inositol 4-phosphate. 1-Phosphatidyl-1D-myo-inositol 4-phosphate + H2O <=> 1-Phosphatidyl-D-myo-inositol + Orthophosphate (R11680, EC 3.1.3.-). Catalysed by phosphatidylinositol 4-phosphatase: SACM1L (108517657); phosphatidylinositol 4-phosphatase: INPP5F (108529776).
  1-Phosphatidyl-1D-myo-inositol 4-phosphate <=> 1-Phosphatidyl-D-myo-inositol 4,5-bisphosphate. 1-Phosphatidyl-D-myo-inositol 4,5-bisphosphate + H2O <=> 1-Phosphatidyl-1D-myo-inositol 4-phosphate + Orthophosphate (R04404, EC 3.1.3.36). Catalysed by inositol polyphosphate 5-phosphatase INPP5B/F: OCRL (108516495), INPP5B (108542199); inositol polyphosphate 5-phosphatase INPP5E: INPP5E (108542841); synaptojanin: SYNJ1 (108536847), SYNJ2 (108540517).
  1-Phosphatidyl-1D-myo-inositol 4-phosphate <=> 1-Phosphatidyl-1D-myo-inositol 3,4-bisphosphate. ATP + 1-Phosphatidyl-1D-myo-inositol 4-phosphate <=> ADP + 1-Phosphatidyl-1D-myo-inositol 3,4-bisphosphate (R05795, EC 2.7.1.154). Catalysed by phosphatidylinositol-4-phosphate 3-kinase: PIK3C2A, PIK3C2B, PIK3C2G.
  1-Phosphatidyl-1D-myo-inositol 3,4-bisphosphate <=> 1-Phosphatidyl-1D-myo-inositol 3-phosphate. 1-Phosphatidyl-1D-myo-inositol 3,4-bisphosphate + H2O <=> 1-Phosphatidyl-1D-myo-inositol 3-phosphate + Orthophosphate (R07299, EC 3.1.3.66). Catalysed by inositol polyphosphate-4-phosphatase: INPP4B, INPP4A.
  (GlcN)1 (Ino-P)1 <=> 6-(alpha-D-glucosaminyl)-1D-myo-inositol. G00144 + H2O <=> 6-(alpha-D-glucosaminyl)-1D-myo-inositol + Phosphatidate (R06623, EC 3.1.4.50). Catalysed by glycosylphosphatidylinositol phospholipase D: GPLD1 (108533667).
  (GlcN)1 (Ino(acyl)-P)1 (Man)3 (EtN)1 (P)1 <=> (GlcN)1 (Ino(acyl)-P)1 (Man)4 (EtN)1 (P)1. Dolichyl phosphate D-mannose + G00149 <=> Dolichyl phosphate + G00140 (R07129, EC 2.4.1.-). Catalysed by GPI mannosyltransferase 4: NCBP2 (108542261).
  (GlcN)1 (Ino(acyl)-P)1 (Man)4 (EtN)1 (P)1 <=> (GlcN)1 (Ino(acyl)-P)1 (Man)4 (EtN)2 (P)2. Phosphatidylethanolamine + G00140 <=> 1,2-Diacyl-sn-glycerol + G00141 (R05923, EC 2.7.-.-). Catalysed by GPI ethanolamine phosphate transferase 2/3 subunit F: PIGF, 108542401; GPI ethanolamine phosphate transferase 3 subunit O: PIGO.
  (GlcN)1 (Ino(acyl)-P)1 (Man)4 (EtN)2 (P)2 <=> (GlcN)1 (Ino(acyl)-P)1 (Man)4 (EtN)3 (P)3. Phosphatidylethanolamine + G00141 <=> 1,2-Diacyl-sn-glycerol + G00151 (R05924, EC 2.7.-.-). Catalysed by GPI ethanolamine phosphate transferase 2/3 subunit F: PIGF, 108542401; ethanolamine phosphate transferase 2 subunit G: PIGG.
  Menaquinone <=> Menaquinol. Menaquinone + H+ + NADH <=> Menaquinol + NAD+ (R02964, EC 1.6.5.2). Catalysed by NAD(P)H dehydrogenase (quinone): NQO1 (108514501).
  2-Polyprenyl-6-methoxyphenol <=> 2-Polyprenyl-6-methoxy-1,4-benzoquinone. 2-Polyprenyl-6-methoxyphenol + Oxygen <=> 2-Polyprenyl-6-methoxy-1,4-benzoquinone + H2O (R08773, EC 1.14.13.-). Catalysed by 4-hydroxy-3-polyprenylbenzoate 5-hydroxylase / 2-methoxy-6-polyprenylphenol 4-hydroxylase: COQ6.
  2-Polyprenyl-6-methoxy-1,4-benzoquinone <=> 2-Polyprenyl-3-methyl-6-methoxy-1,4-benzoquinone. 2-Polyprenyl-6-methoxy-1,4-benzoquinone + S-Adenosyl-L-methionine <=> 2-Polyprenyl-3-methyl-6-methoxy-1,4-benzoquinone + S-Adenosyl-L-homocysteine (R08774). Catalysed by 2-methoxy-6-polyprenyl-1,4-benzoquinol methylase: 108517860, COQ5.
  2-Polyprenyl-3-methyl-6-methoxy-1,4-benzoquinone <=> 2-Polyprenyl-3-methyl-5-hydroxy-6-methoxy-1,4-benzoquinone. 2-Polyprenyl-3-methyl-6-methoxy-1,4-benzoquinone + Reduced acceptor + Oxygen <=> 2-Polyprenyl-3-methyl-5-hydroxy-6-methoxy-1,4-benzoquinone + Acceptor + H2O (R08775, EC 1.14.13.-). Catalysed by 3-demethoxyubiquinol 3-hydroxylase: COQ7.
  L-Homocysteine <=> L-Methionine. S-Methyl-L-methionine + L-Homocysteine <=> 2 L-Methionine (R11063, EC 2.1.1.10). Catalysed by homocysteine S-methyltransferase: BHMT2 (108528901).
  UDP-glucose <=> D-Glucose 1-phosphate. UDP-glucose + H2O <=> UMP + D-Glucose 1-phosphate (R00287, EC 3.6.1.9). Catalysed by ectonucleotide pyrophosphatase/phosphodiesterase family member 1/3: ENPP1, ENPP3.
  Sucrose <=> D-Glucose + D-Fructose. Sucrose + H2O <=> D-Fructose + D-Glucose (R00801, EC 3.2.1.10, 3.2.1.20, 3.2.1.48). Catalysed by sucrase-isomaltase: SI; maltase-glucoamylase: MGAM, MGAM2; lysosomal alpha-glucosidase: GAA (108534154); neutral alpha-glucosidase C: GANC (108517550).
  D-Glucose 1-phosphate <=> alpha-D-Glucose 1,6-bisphosphate. 3-Phospho-D-glyceroyl phosphate + D-Glucose 1-phosphate <=> 3-Phospho-D-glycerate + alpha-D-Glucose 1,6-bisphosphate (R01660, EC 2.7.1.106). Catalysed by glucose-1,6-bisphosphate synthase: PGM2L1 (108537622).
  alpha,alpha-Trehalose <=> D-Glucose. alpha,alpha-Trehalose + H2O <=> 2 D-Glucose (R00010, EC 3.2.1.28). Catalysed by alpha,alpha-trehalase: 108536342, TREH (108536343).
  Cellobiose <=> D-Glucose. Cellobiose + H2O <=> 2 D-Glucose (R00306, EC 3.2.1.21). Catalysed by beta-glucosidase: 108526126.
  Cellodextrin <=> Cellobiose. Cellodextrin + (n-2) H2O <=> (n-2) D-Glucose + Cellobiose (R02887, EC 3.2.1.21). Catalysed by beta-glucosidase: 108526126.
  beta-D-Glucoside <=> D-Glucose. beta-D-Glucoside + H2O <=> D-Glucose + ROH (R03527, EC 3.2.1.21). Catalysed by beta-glucosidase: 108526126.
  UDP-glucuronate <=> D-Glucuronate. UDP-glucuronate + H2O <=> UDP + D-Glucuronate (R08615, EC 2.4.1.17). Catalysed by glucuronosyltransferase: 108514800, 108514801, 108520094, 108520127, 108536925, 108536928, 108536929, UGT2A3, 108540961, 108540985, 108540987.
  D-Glucuronolactone <=> D-Glucarate. D-Glucuronolactone + NAD+ + 2 H2O <=> D-Glucarate + NADH + H+ (R02957, EC 1.2.1.3). Catalysed by aldehyde dehydrogenase (NAD+): ALDH2, ALDH1B1, ALDH3A2; aldehyde dehydrogenase family 9 member A1: ALDH9A1; aldehyde dehydrogenase family 7 member A1: ALDH7A1.
  L-Arabitol <=> L-Arabinose. L-Arabitol + NAD+ <=> L-Arabinose + NADH + H+ (R01758, EC 1.1.1.21). Catalysed by aldehyde reductase: AKR1B1 (108515792), AKR1B10 (108539216).
  L-Arabitol <=> L-Arabinose. L-Arabitol + NADP+ <=> L-Arabinose + NADPH + H+ (R01759, EC 1.1.1.21). Catalysed by aldehyde reductase: AKR1B1, AKR1B10.
  (GlcNAc)3 (Man)3 (Asn)1 <=> (GlcNAc)3 (LFuc)1 (Man)3 (Asn)1. GDP-L-fucose + G00014 <=> GDP + G10770 (R09319, EC 2.4.1.68). Catalysed by glycoprotein 6-alpha-L-fucosyltransferase: FUT8.
  (Gal)1 (GlcNAc)3 (LFuc)1 (Man)3 (Asn)1 <=> (Gal)1 (GlcNAc)2 (LFuc)1 (Man)3 (Asn)1. G13057 + H2O <=> N-Acetyl-D-glucosamine + G13058 (R09323, EC 3.2.1.52). Catalysed by hexosaminidase: HEXD (108534075).
  Indole-3-acetaldehyde <=> Indole-3-acetate. Indole-3-acetaldehyde + NAD+ + H2O <=> Indole-3-acetate + NADH + H+ (R02678, EC 1.2.1.3). Catalysed by aldehyde dehydrogenase (NAD+): ALDH2, ALDH1B1, ALDH3A2; aldehyde dehydrogenase family 9 member A1: ALDH9A1; aldehyde dehydrogenase family 7 member A1: ALDH7A1.
  L-Tryptophan <=> Indolepyruvate. L-Tryptophan + H2O + Oxygen <=> Indolepyruvate + Ammonia + Hydrogen peroxide (R00677, EC 1.4.3.2). Catalysed by L-amino-acid oxidase: 108535617, IL4I1.
  3,4-Dihydroxyphenylacetaldehyde <=> 3,4-Dihydroxyphenylacetate. 3,4-Dihydroxyphenylacetaldehyde + NAD+ + H2O <=> 3,4-Dihydroxyphenylacetate + NADH + H+ (R03300, EC 1.2.1.5). Catalysed by aldehyde dehydrogenase (NAD(P)+): 108518605, ALDH3B1, ALDH3A1.
  3,4-Dihydroxyphenylacetaldehyde <=> 3,4-Dihydroxyphenylacetate. 3,4-Dihydroxyphenylacetaldehyde + NADP+ + H2O <=> 3,4-Dihydroxyphenylacetate + NADPH + H+ (R03302, EC 1.2.1.5). Catalysed by aldehyde dehydrogenase (NAD(P)+): 108518605, ALDH3B1, ALDH3A1.
  L-Formylkynurenine <=> Formylanthranilate. L-Formylkynurenine + H2O <=> Formylanthranilate + L-Alanine (R03936, EC 3.7.1.3). Catalysed by kynureninase: KYNU.
  Formylanthranilate <=> Anthranilate. Formylanthranilate + H2O <=> Formate + Anthranilate (R00988, EC 3.5.1.9). Catalysed by arylformamidase: AFMID.
  Anthranilate <=> L-Kynurenine. L-Kynurenine + H2O <=> Anthranilate + L-Alanine (R00987, EC 3.7.1.3). Catalysed by kynureninase: KYNU.
  L-Kynurenine <=> 4-(2-Aminophenyl)-2,4-dioxobutanoate. L-Kynurenine + 2-Oxoglutarate <=> 4-(2-Aminophenyl)-2,4-dioxobutanoate + L-Glutamate (R01956, EC 2.6.1.7). Catalysed by kynurenine---oxoglutarate transaminase / cysteine-S-conjugate beta-lyase / glutamine---phenylpyruvate transaminase: KYAT1, KYAT3; kynurenine/2-aminoadipate aminotransferase: AADAT.
  3-Hydroxyanthranilate <=> Cinnavalininate. 2 3-Hydroxyanthranilate + 4 Oxygen <=> Cinnavalininate + 2 Superoxide + 2 Hydrogen peroxide + 2 H+ (R02670, EC 1.11.1.6). Catalysed by catalase: CAT.
  Nicotinate D-ribonucleotide <=> Nicotinate. Nicotinate D-ribonucleotide + Diphosphate + ADP + Orthophosphate <=> Nicotinate + 5-Phospho-alpha-D-ribose 1-diphosphate + ATP + H2O + H+ (R01724, EC 6.3.4.21). Catalysed by nicotinate phosphoribosyltransferase: NAPRT (108536567).
  Nicotinamide <=> 1-Methylnicotinamide. S-Adenosyl-L-methionine + Nicotinamide + H+ <=> S-Adenosyl-L-homocysteine + 1-Methylnicotinamide (R01269, EC 2.1.1.1). Catalysed by nicotinamide N-methyltransferase: NNMT (108536424).
  1-Methylnicotinamide <=> N1-Methyl-4-pyridone-5-carboxamide. 1-Methylnicotinamide + Oxygen + H2O <=> N1-Methyl-4-pyridone-5-carboxamide + Hydrogen peroxide + H+ (R04085, EC 1.2.3.1). Catalysed by aldehyde oxidase: 108531964, 108532268, 108532294.
  1-Methylnicotinamide <=> N1-Methyl-2-pyridone-5-carboxamide. 1-Methylnicotinamide + Oxygen + H2O <=> N1-Methyl-2-pyridone-5-carboxamide + Hydrogen peroxide + H+ (R08408, EC 1.2.3.1). Catalysed by aldehyde oxidase: 108531964, 108532268, 108532294.
  Nicotinate D-ribonucleotide <=> Deamino-NAD+. Deamino-NAD+ + H2O <=> AMP + Nicotinate D-ribonucleotide (R03004, EC 3.6.1.22, 3.6.1.9). Catalysed by ectonucleotide pyrophosphatase/phosphodiesterase family member 1/3: ENPP1, ENPP3; NAD+ diphosphatase: NUDT13 (108516861), NUDT12 (108527711).
  Nicotinate D-ribonucleotide <=> Nicotinate D-ribonucleoside. Nicotinate D-ribonucleotide + H2O <=> Nicotinate D-ribonucleoside + Orthophosphate (R03346, EC 3.1.3.5). Catalysed by 5'-nucleotidase: NT5C2, NT5C1A, NT5C1B, NT5C, NT5DC4; 5'-nucleotidase: NT5E.
  Nicotinate D-ribonucleoside <=> Nicotinate. Nicotinate D-ribonucleoside + Orthophosphate <=> Nicotinate + alpha-D-Ribose 1-phosphate + H+ (R02295, EC 2.4.2.1). Catalysed by purine-nucleoside phosphorylase: PNP.
  Nicotinate D-ribonucleotide <=> Nicotinate D-ribonucleoside. Nicotinate D-ribonucleotide + ADP <=> Nicotinate D-ribonucleoside + ATP (R03347, EC 2.7.1.173). Catalysed by nicotinamide/nicotinate riboside kinase: NMRK2 (108512140), NMRK1 (108542648).
  NAD+ <=> Nicotinamide. NAD+ + H2O <=> Nicotinamide + ADP-ribose (R00102, EC 3.2.2.6). Catalysed by ADP-ribosyl cyclase 1: CD38 (108531741); ADP-ribosyl cyclase 2: BST1 (108531746); NAD(+) hydrolase SARM1: SARM1 (108539949).
  NAD+ <=> NADP+. ATP + NAD+ <=> ADP + NADP+ (R00104, EC 2.7.1.23). Catalysed by NAD+ kinase: NADK2 (108535050), NADK (108536034).
  NAD+ <=> Nicotinamide. NAD+ + Histone N6-acetyl-L-lysine + H2O <=> Nicotinamide + Histone-L-lysine + O-Acetyl-ADP-ribose + H+ (R10633, EC 2.3.1.286). Catalysed by NAD-dependent protein deacetylase sirtuin 1: SIRT1 (108514897); NAD-dependent protein deacetylase sirtuin 2: SIRT2 (108539022); NAD-dependent protein deacetylase sirtuin 3: SIRT3 (108538000); NAD-dependent protein deacetylase/lipoamidase sirtuin 4: SIRT4 (108533998); NAD-dependent protein deacetylase sirtuin 5: SIRT5 (108541593); NAD-dependent protein deacetylase sirtuin 6: SIRT6 (108512132); NAD-dependent protein deacetylase sirtuin 7: SIRT7 (108534099).
  NAD+ <=> Nicotinamide. NAD+ + Protein N6-acetyl-L-lysine + H2O <=> Nicotinamide + Protein lysine + O-Acetyl-ADP-ribose + H+ (R10634, EC 2.3.1.286). Catalysed by NAD-dependent protein deacetylase sirtuin 1: SIRT1; NAD-dependent protein deacetylase sirtuin 2: SIRT2; NAD-dependent protein deacetylase sirtuin 3: SIRT3; NAD-dependent protein deacetylase/lipoamidase sirtuin 4: SIRT4; NAD-dependent protein deacetylase sirtuin 5: SIRT5; NAD-dependent protein deacetylase sirtuin 6: SIRT6; NAD-dependent protein deacetylase sirtuin 7: SIRT7.
  NAD+ <=> NADP+. NADPH + NAD+ + H+ <=> NADP+ + NADH + H+ (R13176, EC 7.1.1.1). Catalysed by proton-translocating NAD(P)+ transhydrogenase: NNT (108544725).
  dGDP <=> dGTP. dGTP + Pyruvate <=> dGDP + Phosphoenolpyruvate (R01858, EC 2.7.1.40). Catalysed by pyruvate kinase: PKM; pyruvate kinase isozymes R/L: PKLR.
  dGDP <=> dGMP. ATP + dGMP <=> ADP + dGDP (R02090, EC 2.7.4.8). Catalysed by guanylate kinase: GUK1.
  dCDP <=> dCMP. ATP + dCMP <=> ADP + dCDP (R01665, EC 2.7.4.14). Catalysed by UMP-CMP kinase: CMPK1; UMP-CMP kinase 2, mitochondrial: CMPK2.
  dCDP <=> dCMP. dCDP + H2O <=> dCMP + Orthophosphate (R01667, EC 3.6.1.12). Catalysed by dCTP diphosphatase: DCTPP1.
  Links Enzyme N6-(lipoyl)lysine + 4-Methyl-2-oxopentanoate and [Dihydrolipoyllysine-residue (2-methylpropanoyl)transferase] S-(3-methylbutanoyl)dihydrolipoyllysine. 4-Methyl-2-oxopentanoate + Enzyme N6-(lipoyl)lysine <=> [Dihydrolipoyllysine-residue (2-methylpropanoyl)transferase] S-(3-methylbutanoyl)dihydrolipoyllysine + CO2 (R01702, EC 1.2.4.4). Catalysed by 2-oxoisovalerate dehydrogenase E1 component subunit alpha: BCKDHA; 2-oxoisovalerate dehydrogenase E1 component subunit beta: BCKDHB.
  L-Arginine <=> N(omega)-Hydroxyarginine. L-Arginine + Oxygen + NADPH + H+ <=> N(omega)-Hydroxyarginine + NADP+ + H2O (R00558, EC 1.14.13.39). Catalysed by nitric-oxide synthase, brain: NOS1 (108539288); nitric-oxide synthase, inducible: NOS2 (108539959); nitric-oxide synthase, endothelial: NOS3 (108532525).
  N(omega)-Hydroxyarginine <=> Nitric oxide. NADPH + 2 N(omega)-Hydroxyarginine + 2 Oxygen + H+ <=> NADP+ + 2 Nitric oxide + 2 L-Citrulline + 2 H2O (R00111, EC 1.14.13.39). Catalysed by nitric-oxide synthase, brain: NOS1; nitric-oxide synthase, inducible: NOS2; nitric-oxide synthase, endothelial: NOS3.
  4-Guanidinobutanoate <=> 4-Aminobutanoate. L-Arginine + 4-Aminobutanoate <=> L-Ornithine + 4-Guanidinobutanoate (R01989, EC 2.1.4.1). Catalysed by glycine amidinotransferase: GATM.
  4-Aminobutanoate <=> Homocarnosine. ATP + L-Histidine + 4-Aminobutanoate <=> ADP + Orthophosphate + Homocarnosine (R01991, EC 6.3.2.11). Catalysed by carnosine synthase: CARNS1.
  4-Aminobutanoate <=> Homocarnosine. Homocarnosine + H2O <=> 4-Aminobutanoate + L-Histidine (R01992, EC 3.4.13.18, 3.4.13.20). Catalysed by beta-Ala-His dipeptidase: CNDP1; cytosolic nonspecific dipeptidase: CNDP2.
  4-Guanidinobutanoate <=> 4-Aminobutanoate. 4-Guanidinobutanoate + H2O <=> 4-Aminobutanoate + Urea (R01990, EC 3.5.3.7). Catalysed by taurocyamine/4-guanidinobutanoate/3-guanidinopropanoate hydrolase: AGMAT (108524267).
  D-Arginine <=> 5-Guanidino-2-oxopentanoate. D-Arginine + H2O + Oxygen <=> 5-Guanidino-2-oxopentanoate + Ammonia + Hydrogen peroxide (R02923, EC 1.4.3.3). Catalysed by D-amino-acid oxidase: DAO.
  L-Citrulline <=> L-Arginine. 2 L-Arginine + 4 Oxygen + 3 NADPH + 3 H+ <=> 2 Nitric oxide + 2 L-Citrulline + 3 NADP+ + 4 H2O (R00557, EC 1.14.13.39). Catalysed by nitric-oxide synthase, brain: NOS1; nitric-oxide synthase, inducible: NOS2; nitric-oxide synthase, endothelial: NOS3.

This pathway is Metabolic pathways - Rhinopithecus bieti (black snub-nosed monkey).
KEGG pathway rbb01100
